One subsystem of Generated by homology with MetaCyc database (JunGeng/Microbiota-D3), a genome-scale metabolic model of Streptococcus sp. oral taxon 071 str. 73H25AP: 3 reactions and 3 genes.

1. UMP kinase, EC 2.7.4.22, 2.7.4.14
   ATP + UMP -> ADP + UDP  (system)
   Genes: WP_000013003.1
   Rhea 24401; KEGG R00158

2. UDP kinase, EC 2.7.4.6
   ATP + UDP -> ADP + UTP  (system)
   Genes: WP_000438306.1
   Rhea 25099; KEGG R00156

3. CTP synthetase;CTP synthase, EC 6.3.4.2
   ATP + L-glutamine + UTP + H2O -> ADP + CTP + L-glutamate + 2 H+ + phosphate  (system)
   Genes: WP_000105259.1
   Rhea 26427; KEGG R00573

Subsystem: UTP and CTP de novo biosynthesis